Generated by homology with MetaCyc database (JunGeng/Microbiota-D3): TCA cycle I (prokaryotic)
Organism: Pseudocoprococcus catus
4 reactions and 4 genes.

1. fumarase;fumarate hydratase;fumarase C;fumarase A;fumarase B (FUMHYDR-RXN), EC 4.2.1.2
   (S)-malate <-> fumarate + H2O  (system)
   Genes: WP_117528542.1

2. citrate synthase (CITSYN-RXN), EC 2.3.3.16, 2.3.3.1
   acetyl-CoA + oxaloacetate + H2O -> citrate + coenzyme A + H+  (system)
   Genes: WP_117529307.1

3. isocitrate dehydrogenase;NADP-dependent isocitrate dehydrogenase;NADP+-dependent isocitrate dehydrogenase (ISOCITDEH-RXN), EC 1.1.1.42
   NADP+ + D-threo-isocitrate <-> 2-oxoglutarate + CO2 + NADPH  (system)
   Genes: WP_117526645.1

4. succinate dehydrogenase (quinone) (RXN-14971), EC 1.3.5.1
   ETR-Quinones + succinate -> ETR-Quinols + fumarate  (system)
   Genes: WP_015512812.1

Genes: WP_117528542.1, WP_117529307.1, WP_117526645.1, WP_015512812.1